Antarctobacter_heliothermus (AuReMe/HoloInteract): chitin degradation to ethanol
Organism: Antarctobacter heliothermus
4 reactions and 9 genes.
The model file names no subsystems; reactions are grouped by the subsystem or pathway that their identifiers have in BiGG, VMH, KEGG or MetaCyc, so a group may be only a fragment of its pathway.

- chitin + H2O -> chitosan + acetate in the cytosol. chitin amidohydrolase, encoded by BSI__Pflu_U_BE1__k141_176556_3.
- coenzyme A + acetate + ATP <-> acetyl-CoA + diphosphate + AMP in the cytosol. Acetate:CoA ligase (AMP-forming), encoded by (BSI__Pflu_U_BE1__k141_171710_1) or (BSI__Pflu_U_BE1__k141_95641_1) or (BSI__Pflu_U_BE1__k141_35413_1) or (BSI__Pflu_U_BE1__k141_185289_1) or (BSI__Pflu_U_BE1__k141_118280_8) or (BSI__Pflu_U_BE1__k141_48901_1).
- acetyl-CoA + H2O + glyoxylate -> H+ + (S)-malate + coenzyme A in the cytosol. L-Malate glyoxylate-lyase (CoA-acetylating), encoded by BSI__Pflu_U_BE1__k141_195097_6.
- (S)-malate + NAD+ -> pyruvate + CO2 + NADH in the cytosol. oxaloacetate decarboxylase, encoded by BSI__Pflu_U_BE1__k141_162550_5.

Genes: BSI__Pflu_U_BE1__k141_195097_6, BSI__Pflu_U_BE1__k141_162550_5, BSI__Pflu_U_BE1__k141_176556_3, BSI__Pflu_U_BE1__k141_171710_1, BSI__Pflu_U_BE1__k141_95641_1, BSI__Pflu_U_BE1__k141_35413_1, BSI__Pflu_U_BE1__k141_185289_1, BSI__Pflu_U_BE1__k141_118280_8, BSI__Pflu_U_BE1__k141_48901_1